# Pyrimidine metabolism - Escherichia coli O18:K1:H7 UTI89 (UPEC)
KEGG pathway eci00240
Organism: Escherichia coli O18:K1:H7 UTI89 (UPEC) (Prokaryotes > Bacteria > Enterobacteria > Escherichia)
Genes are placed on KEGG's reference pathway by orthology. The organism may not use every step.
Class: Metabolism > Nucleotide metabolism

De novo pyrimidine biosynthesis, glutamine (+ PRPP) => UMP (module M00051, complete in this genome):
1) L-Glutamine => Carbamoyl phosphate. 2 ATP + L-Glutamine + HCO3- + H2O <=> 2 ADP + Orthophosphate + L-Glutamate + Carbamoyl phosphate (R00575, EC 6.3.5.5). Catalysed by carbamoyl-phosphate synthase large subunit: carB (UTI89_C0037); carbamoyl-phosphate synthase small subunit: carA (UTI89_C0036).
2) Carbamoyl phosphate => N-Carbamoyl-L-aspartate. Carbamoyl phosphate + L-Aspartate <=> Orthophosphate + N-Carbamoyl-L-aspartate (R01397, EC 2.1.3.2). Catalysed by aspartate carbamoyltransferase catalytic subunit: pyrB (UTI89_C4851); aspartate carbamoyltransferase regulatory subunit: pyrI (UTI89_C4850).
3) N-Carbamoyl-L-aspartate <=> (S)-Dihydroorotate. (S)-Dihydroorotate + H2O <=> N-Carbamoyl-L-aspartate (R01993, EC 3.5.2.3). Catalysed by dihydroorotase: pyrC (UTI89_C1187).
4) (S)-Dihydroorotate <=> Orotate. (S)-Dihydroorotate + Quinone <=> Orotate + Hydroquinone (R01868, EC 1.3.5.2). Catalysed by dihydroorotate dehydrogenase: pyrD (UTI89_C1010).
5) Orotate + 5-Phospho-alpha-D-ribose 1-diphosphate <=> Orotidine 5'-phosphate. Orotidine 5'-phosphate + Diphosphate <=> Orotate + 5-Phospho-alpha-D-ribose 1-diphosphate (R01870, EC 2.4.2.10). Catalysed by orotate phosphoribosyltransferase: pyrE (UTI89_C4186).
6) Orotidine 5'-phosphate => UMP. Orotidine 5'-phosphate <=> UMP + CO2 (R00965, EC 4.1.1.23). Catalysed by orotidine-5'-phosphate decarboxylase: pyrF (UTI89_C1552).

Pyrimidine deoxyribonucleotide biosynthesis, UDP => dTTP (module M00938, complete in this genome):
1) UDP => dUDP. dUDP + Thioredoxin disulfide + H2O <=> Thioredoxin + UDP (R02018, EC 1.17.4.1). Catalysed by ribonucleoside-diphosphate reductase alpha chain: nrdA (UTI89_C2515), nrdE (UTI89_C3035); ribonucleoside-diphosphate reductase beta chain: nrdB (UTI89_C2516), nrdF (UTI89_C3036).
2) dUDP <=> dUTP. ATP + dUDP <=> ADP + dUTP (R02331, EC 2.7.4.6). Catalysed by nucleoside-diphosphate kinase: ndk (UTI89_C2840).
3) dUTP => dUMP. dUTP + H2O <=> dUMP + Diphosphate (R02100, EC 3.6.1.23). Catalysed by dUTP diphosphatase: dut (UTI89_C4184).
4) dUMP => dTMP. dUMP + 5,10-Methylenetetrahydrofolate <=> Dihydrofolate + dTMP (R02101, EC 2.1.1.45). Catalysed by thymidylate synthase: thyA (UTI89_C3229).
5) dTMP => dTDP. ATP + dTMP <=> ADP + dTDP (R02094, EC 2.7.4.9). Catalysed by dTMP kinase: tmk (UTI89_C1225).
6) dTDP <=> dTTP. ATP + dTDP <=> ADP + dTTP (R02093, EC 2.7.4.6). Catalysed by nucleoside-diphosphate kinase: ndk.

Pyrimidine ribonucleotide biosynthesis, UMP => UDP/UTP,CDP/CTP (module M00052, complete in this genome):
1) UMP <=> UDP. ATP + UMP <=> ADP + UDP (R00158, EC 2.7.4.22). Catalysed by uridylate kinase: pyrH (UTI89_C0186).
2) UDP <=> UTP. ATP + UDP <=> ADP + UTP (R00156, EC 2.7.4.6). Catalysed by nucleoside-diphosphate kinase: ndk.
3) UTP => CTP. ATP + UTP + Ammonia <=> ADP + Orthophosphate + CTP (R00571, EC 6.3.4.2). Catalysed by CTP synthase: pyrG (UTI89_C3149). Alternatively: ATP + UTP + L-Glutamine + H2O <=> ADP + Orthophosphate + CTP + L-Glutamate (R00573, EC 6.3.4.2). Catalysed by CTP synthase: pyrG.
4) CTP <=> CDP. ATP + CDP <=> ADP + CTP (R00570, EC 2.7.4.6). Catalysed by nucleoside-diphosphate kinase: ndk.

Pyrimidine degradation, uracil => 3-hydroxypropanoate (module M00939, complete in this genome):
1) Uracil => (Z)-3-Ureidoacrylate peracid. Uracil + Reduced FMN + Oxygen <=> (Z)-3-Ureidoacrylate peracid + FMN (R09936, EC 1.14.99.46). Catalysed by pyrimidine oxygenase: ycdM (UTI89_C1075); flavin reductase: nmoB (UTI89_C1070).
2) (Z)-3-Ureidoacrylate peracid => (Z)-3-Peroxyaminoacrylate. (Z)-3-Ureidoacrylate peracid + H2O <=> (Z)-3-Peroxyaminoacrylate + Carbamate (R09947, EC 3.5.1.110). Catalysed by ureidoacrylate peracid hydrolase: ycdL (UTI89_C1074).
3) (Z)-3-Peroxyaminoacrylate <=> Aminoacrylate (R09982). Catalysed by aminoacrylate peracid reductase: ycdK (UTI89_C1073).
4) Aminoacrylate => 3-Oxopropanoate. Aminoacrylate + H2O <=> 3-Oxopropanoate + Ammonia (R09983, EC 3.5.1.-). Catalysed by aminoacrylate hydrolase: ycdJ (UTI89_C1072).
5) 3-Oxopropanoate => 3-Hydroxypropanoate. 3-Hydroxypropanoate + NADP+ <=> 3-Oxopropanoate + NADPH + H+ (R09289, EC 1.1.1.-). Catalysed by 3-hydroxypropanoate dehydrogenase: UTI89_C1071; 3-hydroxy acid dehydrogenase / malonic semialdehyde reductase: ydfG (UTI89_C1762).

Deoxyribonucleotide biosynthesis, ADP/GDP/CDP/UDP => dATP/dGTP/dCTP/dUTP (module M00053, complete in this genome):
1) ADP => dADP. dADP + Thioredoxin disulfide + H2O <=> Thioredoxin + ADP (R02017, EC 1.17.4.1). Catalysed by ribonucleoside-diphosphate reductase alpha chain: nrdA, nrdE; ribonucleoside-diphosphate reductase beta chain: nrdB, nrdF.
2) dADP => dATP. ATP + dADP <=> ADP + dATP (R01137, EC 2.7.4.6). Catalysed by nucleoside-diphosphate kinase: ndk.
3) New starting compound: GDP => dGDP. dGDP + Thioredoxin disulfide + H2O <=> GDP + Thioredoxin (R02019, EC 1.17.4.1). Catalysed by ribonucleoside-diphosphate reductase alpha chain: nrdA, nrdE; ribonucleoside-diphosphate reductase beta chain: nrdB, nrdF.
4) dGDP => dGTP. ATP + dGDP <=> ADP + dGTP (R01857, EC 2.7.4.6). Catalysed by nucleoside-diphosphate kinase: ndk.
5) New starting compound: CDP => dCDP. dCDP + Thioredoxin disulfide + H2O <=> Thioredoxin + CDP (R02024, EC 1.17.4.1). Catalysed by ribonucleoside-diphosphate reductase alpha chain: nrdA, nrdE; ribonucleoside-diphosphate reductase beta chain: nrdB, nrdF.
6) dCDP <=> dCTP. ATP + dCDP <=> ADP + dCTP (R02326, EC 2.7.4.6). Catalysed by nucleoside-diphosphate kinase: ndk.
7) New starting compound: UDP => dUDP. Reaction R02018 (nrdA, nrdE, nrdB, nrdF), as in step 1 of module M00938.
8) dUDP <=> dUTP. Reaction R02331 (ndk), as in step 2 of module M00938.

Pyrimidine degradation, uracil => beta-alanine, thymine => 3-aminoisobutanoate (module M00046, partly present):
1) Uracil <=> 5,6-Dihydrouracil. 5,6-Dihydrouracil + NAD+ <=> Uracil + NADH + H+ (R00977, EC 1.3.1.1). Catalysed by dihydropyrimidine dehydrogenase (NAD+) subunit PreT: yeiT (UTI89_C2419); dihydropyrimidine dehydrogenase (NAD+) subunit PreA: yeiA (UTI89_C2420).
2) 5,6-Dihydrouracil <=> 3-Ureidopropionate. 5,6-Dihydrouracil + H2O <=> 3-Ureidopropionate (R02269, EC 3.5.2.2). Catalysed by dihydropyrimidinase: ygeZ (UTI89_C3258).
3) 3-Ureidopropionate => beta-Alanine. Reaction R00905. No gene is listed for this step.
4) New starting compound: Thymine <=> (R)-5,6-Dihydrothymine. (R)-5,6-Dihydrothymine + NAD+ <=> Thymine + NADH + H+ (R11026, EC 1.3.1.1). Catalysed by dihydropyrimidine dehydrogenase (NAD+) subunit PreT: yeiT; dihydropyrimidine dehydrogenase (NAD+) subunit PreA: yeiA.
5) (R)-5,6-Dihydrothymine <=> (R)-3-Ureidoisobutyrate. (R)-5,6-Dihydrothymine + H2O <=> (R)-3-Ureidoisobutyrate (R03055, EC 3.5.2.2). Catalysed by dihydropyrimidinase: ygeZ.
6) (R)-3-Ureidoisobutyrate => (R)-3-Amino-2-methylpropanoate. Reaction R04666. No gene is listed for this step.

Further reactions:
* Uracil => UMP. UMP + Diphosphate <=> Uracil + 5-Phospho-alpha-D-ribose 1-diphosphate (R00966, EC 2.4.2.9). Catalysed by uracil phosphoribosyltransferase: upp (UTI89_C2814).
* UMP => Uridine. UMP + H2O <=> Uridine + Orthophosphate (R00963, EC 3.1.3.5, 3.1.3.-). Catalysed by 5'-nucleotidase: nagD (UTI89_C0669); 5'/3'-nucleotidase: surE (UTI89_C3115); pyrimidine 5'-nucleotidase: yjjG (UTI89_C5083); 5'-nucleotidase / UDP-sugar diphosphatase: ushA (UTI89_C0508).
* Uridine => UMP. ATP + Uridine <=> ADP + UMP (R00964, EC 2.7.1.48). Catalysed by uridine kinase: udk (UTI89_C2342).
* Uracil <=> Pseudouridine 5'-phosphate. Uracil + D-Ribose 5-phosphate <=> Pseudouridine 5'-phosphate + H2O (R01055, EC 4.2.1.70). Catalysed by pseudouridylate synthase: yeiN (UTI89_C2439).
* UMP => Uracil. UMP + H2O <=> Uracil + D-Ribose 5-phosphate (R12955, EC 3.2.2.10). Catalysed by pyrimidine/purine-5'-nucleotide nucleosidase: ygdH (UTI89_C3165).
* Uridine => UMP. UTP + Uridine <=> UDP + UMP (R00967). Catalysed by uridine kinase: udk.
* Uridine => UMP. GTP + Uridine <=> GDP + UMP (R00968, EC 2.7.1.48). Catalysed by uridine kinase: udk.
* Uridine => UMP. ITP + Uridine <=> IDP + UMP (R00970). Catalysed by uridine kinase: udk.
* Uridine => Uracil. Uridine + H2O <=> Uracil + D-Ribose (R01080, EC 3.2.2.8). Catalysed by pyrimidine-specific ribonucleoside hydrolase: ybeK (UTI89_C0647); ribosylpyrimidine nucleosidase: yeiK (UTI89_C2436); non-specific riboncleoside hydrolase: yaaF (UTI89_C0032).
* Uridine <=> Uracil. Uridine + Orthophosphate <=> Uracil + alpha-D-Ribose 1-phosphate (R01876, EC 2.4.2.2, 2.4.2.3). Catalysed by uridine phosphorylase: udp (UTI89_C4411); purine/pyrimidine-nucleoside phosphorylase: yaiE (UTI89_C0411).
* Uridine => UMP. dGTP + Uridine <=> dGDP + UMP (R01880). Catalysed by uridine kinase: udk.
* Uridine => UMP. dTTP + Uridine <=> dTDP + UMP (R02097). Catalysed by uridine kinase: udk.
* Uridine => UMP. dCTP + Uridine <=> dCDP + UMP (R02327). Catalysed by uridine kinase: udk.
* Uridine => UMP. dUTP + Uridine <=> dUDP + UMP (R02332). Catalysed by uridine kinase: udk.
* dUMP => dUDP. ATP + dUMP <=> ADP + dUDP (R02098, EC 2.7.4.9). Catalysed by dTMP kinase: tmk.
* dUMP => Deoxyuridine. dUMP + H2O <=> Deoxyuridine + Orthophosphate (R02102, EC 3.1.3.5, 3.1.3.89, 3.1.3.-). Catalysed by 5'-nucleotidase: nagD; 5'/3'-nucleotidase: surE; 5'-nucleotidase: yfdR1 (UTI89_C3007), yfdR2 (UTI89_C5091); 5'-deoxynucleotidase: yfbR (UTI89_C2573); pyrimidine 5'-nucleotidase: yjjG; 5'-nucleotidase / UDP-sugar diphosphatase: ushA.
* Deoxyuridine => dUMP. ATP + Deoxyuridine <=> ADP + dUMP (R02099, EC 2.7.1.21). Catalysed by thymidine kinase: tdk (UTI89_C1436).
* Deoxyuridine <=> Uracil. Deoxyuridine + Orthophosphate <=> Uracil + 2-Deoxy-D-ribose 1-phosphate (R02484, EC 2.4.2.3, 2.4.2.4). Catalysed by uridine phosphorylase: udp; thymidine phosphorylase: deoA (UTI89_C5153).
* dTMP => Thymidine. dTMP + H2O <=> Thymidine + Orthophosphate (R01569, EC 3.1.3.5, 3.1.3.89, 3.1.3.-). Catalysed by 5'-nucleotidase: nagD; 5'/3'-nucleotidase: surE; 5'-nucleotidase: yfdR1, yfdR2; 5'-deoxynucleotidase: yfbR; pyrimidine 5'-nucleotidase: yjjG; 5'-nucleotidase / UDP-sugar diphosphatase: ushA.
* Thymidine => dTMP. ATP + Thymidine <=> ADP + dTMP (R01567, EC 2.7.1.21). Catalysed by thymidine kinase: tdk.
* dTMP => Thymine. dTMP + H2O <=> Thymine + 2-Deoxy-D-ribose 1-phosphate (R12956, EC 3.2.2.10). Catalysed by pyrimidine/purine-5'-nucleotide nucleosidase: ygdH.
* Thymidine <=> Thymine + 2-Deoxy-D-ribose 1-phosphate. Thymidine + Orthophosphate <=> Thymine + 2-Deoxy-D-ribose 1-phosphate (R01570, EC 2.4.2.2, 2.4.2.4). Catalysed by thymidine phosphorylase: deoA; purine/pyrimidine-nucleoside phosphorylase: yaiE.
* dTTP => dTMP. dTTP + H2O <=> dTMP + Diphosphate (R11323, EC 3.6.1.9, 3.6.1.-). Catalysed by nucleoside triphosphate diphosphatase: mazG (UTI89_C3150); nucleoside triphosphate pyrophosphatase: yhdE (UTI89_C3678).
* Ureidoacrylate => Aminoacrylate + Carbamate. Ureidoacrylate + H2O <=> Aminoacrylate + Carbamate (R09980, EC 3.5.1.110). Catalysed by ureidoacrylate peracid hydrolase: ycdL.
* UTP => UMP. UTP + H2O <=> UMP + Diphosphate (R00662, EC 3.6.1.9, 3.6.1.-). Catalysed by nucleoside triphosphate diphosphatase: mazG; nucleoside triphosphate pyrophosphatase: yhdE; UTP pyrophosphatase: ygjP (UTI89_C3523).
* UTP => dUTP. UTP + Formate <=> dUTP + CO2 + H2O (R11635, EC 1.1.98.6). Catalysed by ribonucleoside-triphosphate reductase (formate): nrdD (UTI89_C4842).
* CTP => CMP. CTP + H2O <=> CMP + Diphosphate (R00515, EC 3.6.1.65, 3.6.1.9, 3.6.1.-). Catalysed by nucleoside triphosphate diphosphatase: mazG; nucleoside triphosphate pyrophosphatase: yhdE; (d)CTP diphosphatase: ynjG (UTI89_C1955).
* CMP => Cytosine. CMP + H2O <=> Cytosine + D-Ribose 5-phosphate (R00510, EC 3.2.2.10). Catalysed by pyrimidine/purine-5'-nucleotide nucleosidase: ygdH.
* Cytosine => Uracil. Cytosine + H2O <=> Uracil + Ammonia (R00974, EC 3.5.4.1). Catalysed by cytosine/creatinine deaminase: codA (UTI89_C0368).
* Cytosine <=> Cytidine. Cytidine + Orthophosphate <=> Cytosine + alpha-D-Ribose 1-phosphate (R02296, EC 2.4.2.2). Catalysed by purine/pyrimidine-nucleoside phosphorylase: yaiE.
* Cytidine => CMP. ATP + Cytidine <=> ADP + CMP (R00513, EC 2.7.1.48). Catalysed by uridine kinase: udk.
* CMP => Cytidine. CMP + H2O <=> Cytidine + Orthophosphate (R00511, EC 3.1.3.5, 3.1.3.-). Catalysed by 5'-nucleotidase: nagD; 5'/3'-nucleotidase: surE; pyrimidine 5'-nucleotidase: yjjG; 5'-nucleotidase / UDP-sugar diphosphatase: ushA.
* Cytidine => CMP. UTP + Cytidine <=> UDP + CMP (R00516). Catalysed by uridine kinase: udk.
* CMP <=> CDP. ATP + CMP <=> ADP + CDP (R00512, EC 2.7.4.25). Catalysed by CMP/dCMP kinase: cmk (UTI89_C0981).
* dCTP => dCMP. dCTP + H2O <=> dCMP + Diphosphate (R01668, EC 3.6.1.65). Catalysed by (d)CTP diphosphatase: ynjG.
* dCMP => Deoxycytidine. dCMP + H2O <=> Deoxycytidine + Orthophosphate (R01664, EC 3.1.3.5, 3.1.3.89, 3.1.3.-). Catalysed by 5'-nucleotidase: nagD; 5'/3'-nucleotidase: surE; 5'-nucleotidase: yfdR1, yfdR2; 5'-deoxynucleotidase: yfbR; pyrimidine 5'-nucleotidase: yjjG; 5'-nucleotidase / UDP-sugar diphosphatase: ushA.
* dCMP <=> dCDP. ATP + dCMP <=> ADP + dCDP (R01665, EC 2.7.4.25). Catalysed by CMP/dCMP kinase: cmk.
* 2'-Deoxy-5-hydroxymethylcytidine-5'-diphosphate => 2'-Deoxy-5-hydroxymethylcytidine-5'-triphosphate. 2'-Deoxy-5-hydroxymethylcytidine-5'-diphosphate + ATP <=> 2'-Deoxy-5-hydroxymethylcytidine-5'-triphosphate + ADP (R00139, EC 2.7.4.6). Catalysed by nucleoside-diphosphate kinase: ndk.
* Deoxycytidine => Deoxyuridine. Deoxycytidine + H2O <=> Deoxyuridine + Ammonia (R02485, EC 3.5.4.5). Catalysed by cytidine deaminase: cdd (UTI89_C2416).
* dCTP => dUTP. dCTP + H2O <=> dUTP + Ammonia (R02325, EC 3.5.4.13). Catalysed by dCTP deaminase: dcd (UTI89_C2341).
* Cytidine => CMP. GTP + Cytidine <=> GDP + CMP (R00517, EC 2.7.1.48). Catalysed by uridine kinase: udk.
* Cytidine => CMP. dATP + Cytidine <=> dADP + CMP (R01548). Catalysed by uridine kinase: udk.
* Cytidine => Uridine. Cytidine + H2O <=> Uridine + Ammonia (R01878, EC 3.5.4.5). Catalysed by cytidine deaminase: cdd.
* Cytidine => CMP. dGTP + Cytidine <=> dGDP + CMP (R02091). Catalysed by uridine kinase: udk.
* Cytidine => Cytosine. Cytidine + H2O <=> Cytosine + D-Ribose (R02137, EC 3.2.2.8). Catalysed by pyrimidine-specific ribonucleoside hydrolase: ybeK; ribosylpyrimidine nucleosidase: yeiK; non-specific riboncleoside hydrolase: yaaF.
* Cytidine => CMP. dCTP + Cytidine <=> dCDP + CMP (R02371). Catalysed by uridine kinase: udk.
* Cytidine => CMP. dUTP + Cytidine <=> dUDP + CMP (R02372). Catalysed by uridine kinase: udk.
* CTP => dCTP. CTP + Formate <=> dCTP + CO2 + H2O (R11636, EC 1.1.98.6). Catalysed by ribonucleoside-triphosphate reductase (formate): nrdD.
* 5-Methylcytosine => Thymine. 5-Methylcytosine + H2O <=> Thymine + Ammonia (R01411, EC 3.5.4.1). Catalysed by cytosine/creatinine deaminase: codA.
* Pseudouridine => Pseudouridine 5'-phosphate. ATP + Pseudouridine <=> ADP + Pseudouridine 5'-phosphate (R03315, EC 2.7.1.83). Catalysed by pseudouridine kinase: yeiC (UTI89_C2440).
* 2',3'-Cyclic UMP => 3'-UMP. 2',3'-Cyclic UMP + H2O <=> 3'-UMP (R03538, EC 3.1.4.16). Catalysed by 2',3'-cyclic-nucleotide 2'-phosphodiesterase / 3'-nucleotidase: cpdB (UTI89_C4822).
* 3'-UMP => Uridine. 3'-UMP + H2O <=> Uridine + Orthophosphate (R01877, EC 3.1.3.6). Catalysed by 2',3'-cyclic-nucleotide 2'-phosphodiesterase / 3'-nucleotidase: cpdB; 5'/3'-nucleotidase: surE.
* 2',3'-Cyclic CMP => 3'-CMP. 2',3'-Cyclic CMP + H2O <=> 3'-CMP (R03929, EC 3.1.4.16). Catalysed by 2',3'-cyclic-nucleotide 2'-phosphodiesterase / 3'-nucleotidase: cpdB.
* 3'-CMP => Cytidine. 3'-CMP + H2O <=> Cytidine + Orthophosphate (R02370, EC 3.1.3.6). Catalysed by 2',3'-cyclic-nucleotide 2'-phosphodiesterase / 3'-nucleotidase: cpdB; 5'/3'-nucleotidase: surE.

Modules complete in this genome:
* De novo pyrimidine biosynthesis, glutamine (+ PRPP) => UMP (M00051)
* Pyrimidine ribonucleotide biosynthesis, UMP => UDP/UTP,CDP/CTP (M00052)
* Deoxyribonucleotide biosynthesis, ADP/GDP/CDP/UDP => dATP/dGTP/dCTP/dUTP (M00053)
* Pyrimidine deoxyribonucleotide biosynthesis, UDP => dTTP (M00938)
* Pyrimidine degradation, uracil => 3-hydroxypropanoate (M00939)
